Terpenoid backbone biosynthesis in Helicobacter pylori Hp P 15
Subsystem of AGORA2 Helicobacter pylori Hp P 15, a genome-scale metabolic model of Helicobacter pylori Hp P 15, version 2.01. It holds 14 reactions and 9 genes.
Reactions are grouped by the subsystem they have in other AGORA2 strains.

1. 1-deoxy-D-xylulose 5-phosphate synthase (DXPS), EC 4.1.3.37
   Glyceraldehyde 3-phosphate + H+ + Pyruvate → CO2 + 1-deoxy-D-xylulose 5-phosphate  (cytoplasm)
   Genes: 992080.3.713.peg

2. 1-deoxy-D-xylulose reductoisomerase, reversible (DXPRIr), EC 1.1.1.267
   1-deoxy-D-xylulose 5-phosphate + H+ + NADPH ⇌ 2-C-methyl-D-erythritol 4-phosphate + NADP+  (cytoplasm)
   Genes: AYS72_RS02760 or WP_000260752.1

3. 2-C-methyl-D-erythritol 4-phosphate cytidylyltransferase (MEPCT), EC 2.7.7.60
   2-C-methyl-D-erythritol 4-phosphate + CTP + H+ → 4-(cytidine 5-diphospho)-2-C-methyl-D-erythritol + Diphosphate  (cytoplasm)
   Genes: AYS72_RS03790

4. 4-(cytidine 5-diphospho)-2-C-methyl-D-erythritol kinase (CDPMEK), EC 2.7.1.148
   4-(cytidine 5-diphospho)-2-C-methyl-D-erythritol + ATP → 2-phospho-4-(cytidine 5-diphospho)-2-C-methyl-D-erythritol + ADP + H+  (cytoplasm)
   Genes: AYS72_RS00185

5. 2-C-methyl-D-erythritol 2,4-cyclodiphosphate synthase (MECDPS), EC 4.6.1.12
   2-phospho-4-(cytidine 5-diphospho)-2-C-methyl-D-erythritol → 2-C-methyl-D-erythritol 2,4-cyclodiphosphate + CMP  (cytoplasm)
   Genes: AYS72_RS03790

6. 2C-methyl-D-erythritol 2,4 cyclodiphosphate dehydratase (MECDPDH2), EC 1.17.7.1
   2-C-methyl-D-erythritol 2,4-cyclodiphosphate + NADH → 1-hydroxy-2-methyl-2-(E)-butenyl 4-diphosphate + H2O + NAD+  (cytoplasm)
   Genes: AYS72_RS04540

7. 1-hydroxy-2-methyl-2-(E)-butenyl 4-diphosphate reductase (dmpp) (DMPPS), EC 1.17.1.2
   1-hydroxy-2-methyl-2-(E)-butenyl 4-diphosphate + H+ + NADH → Dimethylallyl diphosphate + H2O + NAD+  (cytoplasm)
   Genes: WP_000403577.1 or AYS72_RS02410

8. 4-hydroxy-3-methylbut-2-enyl diphosphate reductase (NADP), reversible (DMPPS2r), EC 1.17.1.2
   1-hydroxy-2-methyl-2-(E)-butenyl 4-diphosphate + H+ + NADPH ⇌ Dimethylallyl diphosphate + H2O + NADP+  (cytoplasm)
   Genes: AYS72_RS02410 or WP_000403577.1

9. dimethylallyl-diphosphate:leachianone-G 2-dimethylallyltransferase (LCNGDMAT)
   Dimethylallyl diphosphate + Leachianone G ⇌ Diphosphate + Sophoraflavanone G  (cytoplasm)
   Genes: AYS72_RS00045

10. 1-hydroxy-2-methyl-2-(E)-butenyl 4-diphosphate reductase (ipdp) (IPDPS), EC 1.17.1.2
   1-hydroxy-2-methyl-2-(E)-butenyl 4-diphosphate + H+ + NADH → H2O + Isopentenyl diphosphate + NAD+  (cytoplasm)
   Genes: AYS72_RS02410 or WP_000403577.1

11. all-trans-Heptaprenyltransferase (HETT), EC 2.5.1.90
   all-trans-Heptaprenyl diphosphate + Isopentenyl diphosphate → all-trans-Octaprenyl diphosphate + Diphosphate  (cytoplasm)

12. trans-hexaprenyltranstransferase (HEXTT), EC 2.5.1.30
   all-trans-Hexaprenyl diphosphate + Isopentenyl diphosphate → all-trans-Heptaprenyl diphosphate + Diphosphate  (cytoplasm)

13. Hexaprenyl-pyrophosphate-synthase (IPFPHS), EC 2.5.1.83
   Farnesyl diphosphate + 3 Isopentenyl diphosphate → all-trans-Hexaprenyl diphosphate + 3 Diphosphate  (cytoplasm)

14. isopentenyl-diphosphateNAD(P)+ oxidoreductase (IPDPS2), EC 1.17.1.2
   1-hydroxy-2-methyl-2-(E)-butenyl 4-diphosphate + H+ + NADPH → H2O + Isopentenyl diphosphate + NADP+  (cytoplasm)
   Genes: AYS72_RS02410 or WP_000403577.1